Path2Models BMID000000142610: Glutathione metabolism
Organism: Salmonella enterica subsp. enterica serovar Typhimurium str. U288
22 reactions and 31 genes.
The model assigns no subsystems; reactions are grouped by the KEGG pathway of their KEGG reaction, so a group may be only a fragment of its pathway. Arrows are two-way because the pipeline did not curate directions.

- H(+) + 6-O-phosphono-D-glucono-1,5-lactone + NADPH ⇌ NADP(+) + beta-D-glucose 6-phosphate(2-) in the intracellular. D-glucose-6-phosphate:NADP+ 1-oxidoreductase (EC 1.1.1.49), encoded by STU288_05830 or MetaCyc_GH9O_1280_MONOMER.
- CO(2) + D-ribulose 5-phosphate(2-) + NADPH ⇌ 6-phosphonatooxy-D-gluconate + NADP(+) in the intracellular. 6-phospho-D-gluconate:NADP+ 2-oxidoreductase (decarboxylating) (EC 1.1.1.-, 1.1.1.44), encoded by STU288_06790 or MetaCyc_GH9O_949_MONOMER.
- CO(2) + 2-oxoglutarate + NADPH ⇌ NADP(+) + isocitrate(3-) in the intracellular. Isocitrate:NADP+ oxidoreductase (decarboxylating) (EC 1.1.1.42), encoded by STU288_02525.
- H(+) + glutathione disulfide(2-) + NADPH ⇌ NADP(+) + 2 glutathione in the intracellular. glutathione:NADP+ oxidoreductase (EC 1.6.4.2, 1.8.1.7), encoded by STU288_18170 or MetaCyc_GH9O_4455_MONOMER.
- hydrogen peroxide + 2 glutathione ⇌ glutathione disulfide(2-) + 2 H2O in the intracellular. glutathione:hydrogen-peroxide oxidoreductase (EC 1.11.1.9), encoded by STU288_03025 or MetaCyc_GH9O_1993_MONOMER.
- lipid + glutathione disulfide(2-) + 2 H2O ⇌ alkyl hydroperoxide + 2 glutathione in the intracellular. glutathione:lipid-hydroperoxide oxidoreductase (EC 1.11.1.12), encoded by MetaCyc_GH9O_1993_MONOMER.
- H(+) + glutathione + ADP + phosphate ⇌ glycine + ATP + L-gamma-glutamyl-L-cysteinate(1-) in the intracellular. gamma-L-glutamyl-L-cysteine:glycine ligase (ADP-forming) (EC 6.3.2.3), encoded by STU288_15665 or MetaCyc_GH9O_3850_MONOMER.
- H(+) + L-gamma-glutamyl-L-cysteinate(1-) + ADP + phosphate ⇌ ATP + L-cysteine zwitterion + L-glutamate in the intracellular. L-glutamate:L-cysteine gamma-ligase (ADP-forming) (EC 6.3.2.2), encoded by STU288_14265 or MetaCyc_GH9O_3495_MONOMER.
- H2O + L-cysteinylglycine ⇌ glycine + L-cysteine zwitterion in the intracellular. L-cysteinylglycine dipeptidase (EC 3.4.11.1, 3.4.11.2, 3.4.11.23, 3.4.13.-, 3.4.13.18, 3.4.13.3), encoded by STU288_01630 or STU288_22455 or STU288_09040 or STU288_13135 or MetaCyc_GH9O_3279_MONOMER.
- H2O + R-S-Cysteinylglycine ⇌ S-alkyl-L-cysteine + glycine in the intracellular. R04951 (EC 3.4.11.1, 3.4.11.2, 3.4.11.23, 3.4.13.-), encoded by STU288_01630 or STU288_22455 or STU288_09040 or STU288_13135.
- H2O + R-S-Glutathione ⇌ H(+) + R-S-Cysteinylglycine + L-glutamate in the intracellular. (5-Glutamyl)-peptide:amino-acid 5-glutamyltransferase (EC 2.3.2.2), encoded by STU288_17945.
- H2O + glutathione ⇌ L-cysteinylglycine + L-glutamate in the intracellular. glutathione gamma-glutamylaminopeptidase (EC 2.3.2.2, 3.4.11.4, 3.4.19.13), encoded by STU288_17945.
- H(+) + an L-amino acid + glutathione ⇌ 5-L-glutamyl amino acid + L-cysteinylglycine in the intracellular. glutathione:L-amino-acid 5-glutamyltransferase (EC 2.3.2.2), encoded by STU288_17945 or MetaCyc_GH9O_4401_MONOMER.
- H(+) + an L-amino acid + 5-oxo-L-prolinate ⇌ 5-L-glutamyl amino acid in the intracellular. (5-L-Glutamyl)-L-amino-acid 5-glutamyltransferase (cyclizing) (EC 2.3.2.4), no gene assigned.
- 2 H2O + ATP + 5-oxo-L-prolinate ⇌ H(+) + ADP + L-glutamate + phosphate in the intracellular. 5-oxo-L-proline amidohydrolase (ATP-hydrolysing) (EC 3.5.2.9), no gene assigned.
- hexyl group + R-S-Glutathione ⇌ glutathione + RX in the intracellular. RX:glutathione R-transferase (EC 2.5.1.18), encoded by STU288_03570 or STU288_08130 or STU288_21420.
- H(+) + glutathionylspermidinium(2+) + ADP + phosphate ⇌ spermidine(3+) + ATP + glutathione in the intracellular. gamma-L-glutamyl-L-cysteinyl-glycine:spermidine ligase (ADP-forming) (EC 6.3.1.8, 6.3.1.9), encoded by STU288_15895 or MetaCyc_GH9O_3911_MONOMER.
- spermidine(3+) + glutathione ⇌ glutathionylspermidinium(2+) + H2O in the intracellular. gamma-L-glutamyl-L-cysteinyl-glycine:spermidine amidase (EC 3.5.1.-, 3.5.1.78), encoded by STU288_15895 or MetaCyc_GH9O_3911_MONOMER.
- H(+) + spermidine(3+) + 5'-S-methyl-5'-thioadenosine ⇌ putrescine + S-adenosylmethioninaminium in the intracellular. S-adenosylmethioninamine:putrescine 3-aminopropyltransferase (EC 2.5.1.16), encoded by STU288_00840 or MetaCyc_GH9O_204_MONOMER.
- H(+) + 5'-S-methyl-5'-thioadenosine + spermine(4+) ⇌ spermidine(3+) + S-adenosylmethioninaminium in the intracellular. S-adenosylmethioninamine:spermidine 3-aminopropyltransferase (EC 2.5.1.16, 2.5.1.22), encoded by STU288_00840.
- H(+) + 5'-S-methyl-5'-thioadenosine + aminopropylcadaverine ⇌ S-adenosylmethioninaminium + cadaverine in the intracellular. S-adenosylmethioninamine:cadaverine 3-aminopropyltransferase (EC 2.5.1.16), encoded by STU288_00840.
- H(+) + L-ornithinium(1+) ⇌ putrescine + CO(2) in the intracellular. L-ornithine carboxy-lyase (putrescine-forming) (EC 4.1.1.17), encoded by STU288_10900 or STU288_15760 or MetaCyc_GH9O_2833_MONOMER or MetaCyc_GH9O_3872_MONOMER.